Reactions with no subsystem in Thermoanaerobacter tengcongensis (strain DSM 15242 / JCM 11007 / NBRC 100824 / MB4)
Subsystem of Path2Models BMID000000141234, a genome-scale metabolic model of Thermoanaerobacter tengcongensis (strain DSM 15242 / JCM 11007 / NBRC 100824 / MB4). It holds 138 reactions and 73 genes.

1. O3-acetyl-L-serine:thiosulfate 2-amino-2-carboxyethyltransferase (reducing, L-cysteine-forming), EC 2.5.1.47, 2.5.1.49, 4.2.99.8
   H(+) + thioredoxin + trioxidosulfanidosulfate(1-) + O-acetyl-L-serine zwitterion <-> thioredoxin disulfide + acetate + L-cysteine zwitterion + HSO(3)(-)  (intracellular)
   Genes: TTE1134 or TTE2478 or TTE2151
   KEGG R04859

2. R02508, EC 2.5.1.48
   H(+) + succinate(2-) + cystathionine <-> L-cysteine zwitterion + O-succinyl-L-homoserinate(1-)  (intracellular)
   Genes: TTE1574
   KEGG R02508

3. MNXR24160_i, EC 2.8.1.7
   L-cysteine zwitterion + an L-cysteine desulfurase <-> L-alanine zwitterion + an [L-cysteine desulfurase]-S-sulfanyl-L-cysteine  (intracellular)
   Genes: MetaCyc_GJEB_3005_MONOMER

4. MNXR49618_i
   an L-cysteine desulfurase + S-sulfanyl-[acceptor] <-> an [L-cysteine desulfurase]-S-sulfanyl-L-cysteine + a sulfur acceptor  (intracellular)
   Genes: MetaCyc_GJEB_3005_MONOMER

5. MNXR62633_i, EC 2.8.1.7
   H(+) + L-cysteine zwitterion + a sulfur acceptor <-> L-alanine zwitterion + S-sulfanyl-[acceptor]  (intracellular)
   Genes: MetaCyc_GJEB_3005_MONOMER

6. MNXR24150_i, EC 4.4.1.-
   H2O + 3-sulfino-L-alanine <-> L-alanine zwitterion + HSO(3)(-)  (intracellular)
   Genes: MetaCyc_GJEB_3005_MONOMER

7. MNXR49832_i, EC 2.8.1.7
   L-cysteine zwitterion + a [ThiI sulfur-carrier protein]-L-cysteine <-> a [ThiI sulfur-carrier protein]-S-sulfanylcysteine + L-alanine zwitterion  (intracellular)
   Genes: MetaCyc_GJEB_3005_MONOMER

8. MNXR24016_i
   a ThiI sulfur-carrier protein + AMP + a thiocarboxy-adenylated-[ThiS-Protein] <-> a [ThiI sulfur-carrier protein]-S-sulfanylcysteine + a carboxy-adenylated-[ThiS sulfur-carrier protein]  (intracellular)

9. MNXR24017_i, EC 2.7.7.73
   diphosphate(3-) + a carboxy-adenylated-[ThiS sulfur-carrier protein] <-> a ThiS sulfur-carrier protein + ATP  (intracellular)

10. MNXR24802_i, EC 2.8.1.10
   2-iminoacetate + 1-deoxy-D-xylulose 5-phosphate(2-) + a thiocarboxy-adenylated-[ThiS-Protein] <-> a ThiS sulfur-carrier protein + 2 H2O + (R,Z)- 2-(2-carboxy-4-methylthiazol-5(2H)-ylidene)ethyl phosphate  (intracellular)

11. MNXR23192_i
   H(+) + HSO(3)(-) <-> HSO(3)(-)  (intracellular)

12. 2'-Deoxyribonucleoside triphosphate:oxydized-thioredoxin 2'-oxidoreductase, EC 1.17.4.2
   thioredoxin + ribonucleoside triphosphate <-> thioredoxin disulfide + H2O + 2'-deoxyribonucleoside triphosphate  (intracellular)
   Genes: MetaCyc_GJEB_4208_MONOMER
   KEGG R04315

13. Deoxynucleoside triphosphate:DNA deoxynucleotidyltransferase, EC 2.7.7.31, 2.7.7.49, 2.7.7.7
   2'-deoxyribonucleoside triphosphate + DNA <-> diphosphate(3-) + DNA  (intracellular)
   Genes: MetaCyc_GJEB_3289_MONOMER
   KEGG R00379

14. MNXR61738_i, EC 3.2.2.21
   DNA + an alkylated nucleobase <-> an alkylated DNA + H2O  (intracellular)
   Genes: MetaCyc_GJEB_167_MONOMER

15. MNXR62071_i, EC 2.7.7.19
   ATP + messenger RNA <-> diphosphate(3-) + messenger RNA  (intracellular)
   Genes: MetaCyc_GJEB_2391_MONOMER

16. MNXR24844_i, EC 2.7.7.72
   ATP + a tRNA precursor + 2 CTP(3-) <-> 3 diphosphate(3-) + a tRNA containing a 3' CCA end  (intracellular)
   Genes: MetaCyc_GJEB_2391_MONOMER

17. MNXR24126_i
   diphosphate(3-) + AMP + a tRNA 2-thiouridine34 + a [TusE sulfur carrier protein]-L-cysteine <-> a tRNA uridine34 + a [TusE sulfur carrier protein]-S-sulfanylcysteine + ATP  (intracellular)
   Genes: MetaCyc_GJEB_2244_MONOMER

18. MNXR63877_i
   ATP + octanoate + lipoylprotein <-> diphosphate(3-) + AMP + a [lipoyl-carrier protein] N6-octanoyl-L-lysine  (intracellular)

19. MNXR63989_i, EC 2.3.1.181
   an octanoyl-[acp] + lipoylprotein <-> a [lipoyl-carrier protein] N6-octanoyl-L-lysine + holo-[acyl-carrier protein]  (intracellular)

20. MNXR63990_i, EC 2.8.1.8
   2 5'-deoxyadenosine + 2 L-methionine zwitterion + a [lipoyl-carrier protein] N6-lipoyl-L-lysine <-> 2 S-adenosyl-L-methionine + a [lipoyl-carrier protein] N6-octanoyl-L-lysine + 2 hydrogen sulfide  (intracellular)
   Genes: MetaCyc_GJEB_3020_MONOMER

21. MNXR36762_i, EC 2.1.1.201
   H(+) + 5-methoxy-2-methyl-3-octaprenylhydroquinone + S-adenosyl-L-homocysteine <-> S-adenosyl-L-methionine + 6-methoxy-2-octaprenylhydroquinone  (intracellular)

22. MNXR36761_i, EC 1.14.13.-
   H2O + NADP(+) + 6-methoxy-2-octaprenylhydroquinone <-> H(+) + 2-methoxy-6-(all-trans-octaprenyl)phenol + dioxygen + NADPH  (intracellular)

23. MNXR62055_i, EC 1.14.-.-
   H2O + 3-demethylubiquinol-8 + an oxidized electron acceptor <-> 5-methoxy-2-methyl-3-octaprenylhydroquinone + AH2 + dioxygen  (intracellular)

24. MNXR63289_i
   H(+) + 2-acetyllactate + an oxidized electron acceptor <-> CO(2) + butane-2,3-dione + AH2  (intracellular)

25. MNXR57578_i, EC 4.1.99.19
   2 H(+) + 2-iminoacetate + 5'-deoxyadenosine + L-methionine zwitterion + 4-methylphenol + an oxidized electron acceptor <-> S-adenosyl-L-methionine + AH2 + L-tyrosine zwitterion  (intracellular)

26. ammonia:acceptor oxidoreductase, EC 1.7.99.1
   AH2 + hydroxylamine <-> NH4(+) + H2O + an oxidized electron acceptor  (intracellular)
   Genes: MetaCyc_GJEB_4989_MONOMER
   KEGG R00284

27. hydrogen:(acceptor) oxidoreductase, EC 1.12.1.2, 1.12.2.1, 1.12.99.6
   AH2 <-> an oxidized electron acceptor + H2  (intracellular)
   Genes: MetaCyc_GJEB_3080_MONOMER
   KEGG R07182

28. Hydrogen:NAD+ oxidoreductase, EC 1.12.1.2, 1.8.1.15
   H(+) + NADH(2-) <-> NAD(+) + H2  (intracellular)
   Genes: MetaCyc_GJEB_3080_MONOMER
   KEGG R00700

29. hydrogen:NADP+ oxidoreductase, EC 1.12.1.2, 1.12.1.3
   H(+) + NADPH <-> NADP(+) + H2  (intracellular)
   Genes: MetaCyc_GJEB_3080_MONOMER
   KEGG R07181

30. MNXR62576_i
   2 H(+) + a reduced hydrogenase 3 <-> an oxidized hydrogenase 3 + H2  (intracellular)
   Genes: MetaCyc_GJEB_3080_MONOMER

31. MNXR22038_i
   H(+) + a reduced hydrogenase 3 + CO(2) <-> an oxidized hydrogenase 3 + formate  (intracellular)

32. MNXR63898_i, EC 1.12.99.6
   2 H(+) + H2 + a menaquinone <-> 2 H(+) + a menaquinol  (intracellular)
   Genes: MetaCyc_GJEB_3080_MONOMER

33. hydrogen:NAD+, ferredoxin oxidoreductase, EC 1.12.1.4
   5 H(+) + NADH(2-) + 2 reduced ferredoxin <-> 2 oxidized ferredoxin + NAD(+) + 2 H2  (intracellular)
   Genes: MetaCyc_GJEB_3080_MONOMER
   KEGG R09508

34. hydrogen:ferredoxin oxidoreductase, EC 1.12.7.2, 1.12.99.-
   2 H(+) + reduced ferredoxin <-> oxidized ferredoxin + H2  (intracellular)
   Genes: MetaCyc_GJEB_3080_MONOMER
   KEGG R00019

35. pyruvate:NAD+ 2-oxidoreductase (CoA-acetylating), EC 1.2.1.-, 1.2.1.51, 1.2.4.1, 1.8.1.4, 2.3.1.12
   CoA + pyruvate + NAD(+) <-> NADH(2-) + CO(2) + acetyl-CoA(4-)  (intracellular)
   Genes: TTE0088 or TTE0186 or TTE0187 or TTE0188 or TTE0688 or TTE0689 or TTE0690 or TTE1674
   KEGG R00209

36. Tetrahydrosarcinapterin + Acetyl-CoA <=> 5-Methyl-H4SPT + CoA + CO, EC 2.3.1.-
   5,6,7,8-tetrahydrosarcinapterin + acetyl-CoA(4-) <-> 5-methyltetrahydrosarcinapterin(4-) + CoA + carbon monoxide(1+)  (intracellular)
   Genes: TTE1707 or TTE1708
   KEGG R10219

37. 2-Oxoglutarate dehydrogenase complex, EC 1.2.1.52, 1.2.4.2, 1.8.1.4, 2.3.1.61
   CoA + 2-oxoglutarate + NAD(+) <-> NADH(2-) + CO(2) + succinyl-CoA(5-)  (intracellular)
   Genes: TTE0088 or TTE0960 or TTE0961 or TTE1209 or TTE1211 or TTE1340 or TTE1341 or TTE1342 or TTE1674 or TTE2198 or TTE2199
   KEGG R08549

38. 2-oxoglutarate:[dihydrolipoyllysine-residue succinyltransferase]-lipoyllysine 2-oxidoreductase (decarboxylating, acceptor-succinylating), EC 1.2.4.2
   2 H(+) + 2-oxoglutarate + Enzyme N6-(lipoyl)lysine <-> CO(2) + [Dihydrolipoyllysine-residue succinyltransferase] S-succinyldihydrolipoyllysine  (intracellular)
   Genes: TTE0088 or TTE0960 or TTE0961 or TTE1209 or TTE1211 or TTE1340 or TTE1341 or TTE1342 or TTE1674 or TTE2198 or TTE2199
   KEGG R01700

39. RXN-13158.c, EC 1.1.1.85
   NAD(+) + (2R,3S)-3-isopropylmalate(2-) <-> NADH(2-) + CO(2) + 4-methyl-2-oxopentanoate  (intracellular)
   Genes: TTE0019
   KEGG R10052

40. R03758, EC 1.1.1.103
   2 H(+) + L-2-amino-3-oxobutanoate <-> ammonioacetone + CO(2)  (intracellular)
   KEGG R03758

41. MNXR11510_i, EC 6.3.4.6
   2 H(+) + urea-1-carboxylate + ADP + phosphate <-> urea + CO(2) + H2O + ATP  (intracellular)
   Genes: MetaCyc_GJEB_2898_MONOMER

42. MNXR20389_i, EC 1.4.4.2
   glycine + a [glycine-cleavage complex H protein] N6-lipoyl-L-lysine <-> a [glycine-cleavage complex H protein] N6-aminomethyldihydrolipoyl-L-lysine + CO(2)  (intracellular)
   Genes: MetaCyc_GJEB_539_MONOMER or MetaCyc_GJEB_536_MONOMER

43. MNXR20390_i, EC 2.1.2.10
   a [glycine-cleavage complex H protein] N6-aminomethyldihydrolipoyl-L-lysine + (6S)-5,6,7,8-tetrahydrofolate <-> a [glycine-cleavage complex H protein] N6-dihydrolipoyl-L-lysine + NH4(+) + (6R)-5,10-methylenetetrahydrofolate  (intracellular)
   Genes: MetaCyc_GJEB_539_MONOMER

44. MNXR23378_i, EC 1.8.1.4
   H(+) + NADH(2-) + a [glycine-cleavage complex H protein] N6-lipoyl-L-lysine <-> a [glycine-cleavage complex H protein] N6-dihydrolipoyl-L-lysine + NAD(+)  (intracellular)
   Genes: MetaCyc_GJEB_539_MONOMER

45. L-Histidinol:NAD+ oxidoreductase, EC 1.1.1.23
   3 H(+) + 2 NADH(2-) + L-histidine zwitterion <-> L-histidinol(1+) + H2O + 2 NAD(+)  (intracellular)
   Genes: TTE2138
   KEGG R01158

46. MNXR26379_i, EC 1.17.1.4
   2 H(+) + NADH(2-) + urate <-> 9H-xanthine + H2O + NAD(+)  (intracellular)

47. MNXR24226_i
   H(+) + NH4(+) <-> NH4(+)  (intracellular)

48. MNXR62931_i, EC 1.4.3.19
   H(+) + 2-iminoacetate + H2O <-> NH4(+) + glyoxylate  (intracellular)

49. MNXR37249_i, EC 3.5.4.8
   H2O + 4-aminoimidazole <-> 2 H(+) + NH4(+) + 4-imidazolone  (intracellular)

50. MNXR37275_i, EC 3.5.2.-
   H(+) + H2O + 4-imidazolone <-> N-formimidoylglycine zwitterion  (intracellular)

51. R07641, EC 6.3.4.16, 6.3.5.5
   2 H(+) + carbamoyl phosphate(2-) + 2 ADP + phosphate <-> NH4(+) + 2 ATP + bicarbonate  (intracellular)
   KEGG R07641

52. MNXR22554_i, EC 3.5.3.1
   H(+) + urea + L-canaline <-> L-canavanine + H2O  (intracellular)
   Genes: MetaCyc_GJEB_2413_MONOMER

53. MNXR22348_i
   NADH(2-) + H2O <-> (6S)-6beta-hydroxy-1,4,5,6-tetrahydronicotinamide adenine dinucleotide  (intracellular)

54. MNXR22349_i
   NADH(2-) + H2O <-> (6R)-6beta-hydroxy-1,4,5,6-tetrahydronicotinamide adenine dinucleotide  (intracellular)

55. RXN-14014
   (4S)-4-hydroxy-2,3,4,5-tetrahydro-(2S)-dipicolinate + NADPH + H(+) <-> (S)-2,3,4,5-tetrahydrodipicolinate(2-) + NADP(+) + H2O  (intracellular)
   Genes: MetaCyc_GJEB_1507_MONOMER

56. MNXR3146_i, EC 1.1.1.86
   H(+) + (S)-2-hydroxy-2-ethyl-3-oxobutanoate + NADPH <-> (2R,3R)-2,3-dihydroxy-3-methylpentanoate + NADP(+)  (intracellular)
   Genes: MetaCyc_GJEB_29_MONOMER

57. MNXR64196_i, EC 2.3.1.117
   H2O + (S)-2,3,4,5-tetrahydrodipicolinate(2-) + succinyl-CoA <-> CoA + L-2-succinylamino-6-oxoheptanedioate(3-)  (intracellular)
   Genes: MetaCyc_GJEB_1506_MONOMER

58. MNXR1632_i, EC 2.1.1.64
   H(+) + S-adenosyl-L-homocysteine + ubiquinol-8 <-> S-adenosyl-L-methionine + 3-demethylubiquinol-8  (intracellular)

59. MNXR24120_i, EC 2.4.99.17
   2 H(+) + an epoxyqueuosine34 in tRNA + adenine + L-methionine zwitterion <-> a 7-aminomethyl-7-deazaguanosine34 in tRNA + S-adenosyl-L-methionine  (intracellular)
   Genes: MetaCyc_GJEB_2138_MONOMER

60. MNXR63854_i, EC 2.4.2.29
   7-ammoniomethyl-7-deazaguanine + a guanine34 in tRNA <-> a 7-aminomethyl-7-deazaguanosine34 in tRNA + guanine  (intracellular)

61. MNXR61903_i, EC 2.1.1.80
   S-adenosyl-L-methionine + peptidyl-glutamate <-> a protein-L-glutamate--O5-methyl-ester + S-adenosyl-L-homocysteine  (intracellular)
   Genes: MetaCyc_GJEB_1897_MONOMER

62. R07464
   4-methyl-5-(2-phosphonatooxyethyl)thiazole(2-) <-> C15815 + 1-deoxy-D-xylulose 5-phosphate(2-) + L-tyrosine zwitterion  (intracellular)
   Genes: TTE1568
   KEGG R07464

63. R07462, EC 2.7.7.73
   C15814 <-> C15815  (intracellular)
   Genes: TTE2471
   KEGG R07462

64. acyl-ACP:sn-glycerol-3-phosphate 1-O-acyltransferase, EC 2.3.1.15
   sn-glycerol 3-phosphate(2-) + acyl-[acyl-carrier protein] <-> 1-acyl-sn-glycerol 3-phosphate + holo-[acyl-carrier protein]  (intracellular)
   Genes: MetaCyc_GJEB_2679_MONOMER
   KEGG R09380

65. 2'-Deoxyribonucleoside diphosphate:oxidized-thioredoxin 2'-oxidoreductase, EC 1.17.4.1
   thioredoxin + ribonucleoside diphosphate <-> thioredoxin disulfide + H2O + 2'-deoxyribonucleoside diphosphate  (intracellular)
   Genes: MetaCyc_GJEB_4208_MONOMER
   KEGG R04294

66. 2-Acetolactate pyruvate-lyase (carboxylating), EC 2.2.1.6
   pyruvate + 2-Hydroxyethyl-ThPP <-> H(+) + 2-acetyllactate + Thiamine diphosphate  (intracellular)
   Genes: TTE0014 or TTE0021
   KEGG R03050, R04672

67. MNXR57101_i, EC 2.7.6.2
   H(+) + AMP + Thiamine diphosphate <-> ATP + thiamine(1+)  (intracellular)
   Genes: MetaCyc_GJEB_2711_MONOMER

68. citrate hydroxymutase, EC 4.2.1.3
   isocitrate(3-) <-> citrate  (intracellular)
   Genes: TTE0473
   KEGG R01324

69. 3-isopropylmalate dehydratase, EC 4.2.1.33
   (2S)-2-isopropylmalate(2-) <-> (2R,3S)-3-isopropylmalate(2-)  (intracellular)
   Genes: TTE0017 or TTE0018
   KEGG R10170

70. MNXR22557_i
   pyruvate + hydroxylamine <-> H2O + pyruvate oxime  (intracellular)

71. MNXR24255_i
   beta-D-ribose <-> aldehydo-D-ribose  (intracellular)

72. MNXR5507_i, EC 3.2.2.-
   H2O + cytidine <-> aldehydo-D-ribose + cytosine  (intracellular)

73. MNXR6175_i, EC 3.2.2.3
   H2O + uridine <-> uracil + aldehydo-D-ribose  (intracellular)

74. MNXR20082_i, EC 3.2.2.7
   H2O + adenosine <-> adenine + aldehydo-D-ribose  (intracellular)

75. MNXR23438_i
   H2O + 7H-purine <-> 2 H(+) + 8-hydroxypurine  (intracellular)

76. MNXR23439_i
   H2O + 8-hydroxypurine <-> 6,8-dihydroxypurine  (intracellular)

77. MNXR23436_i
   H2O + hypoxanthine <-> 6,8-dihydroxypurine  (intracellular)

78. MNXR63612_i
   H2O + 6,8-dihydroxypurine <-> 4 H(+) + urate  (intracellular)

79. MNXR62985_i, EC 6.3.2.29
   ATP + L-aspartate(1-) + cyanophycin primer <-> ADP + phosphate + cyanophycin primer-L-aspartate  (intracellular)

80. MNXR62986_i, EC 6.3.2.30
   ATP + L-argininium(1+) + cyanophycin primer-L-aspartate <-> ADP + cyanophycin macromolecule + phosphate  (intracellular)

81. MNXR61844_i, EC 6.3.2.30
   ADP + cyanophycin macromolecule + phosphate <-> [cyanophycin]-L-aspartate + ATP + L-argininium(1+)  (intracellular)

82. MNXR61843_i, EC 6.3.2.29
   ATP + L-aspartate(1-) + cyanophycin macromolecule <-> [cyanophycin]-L-aspartate + ADP + phosphate  (intracellular)

83. MNXR61758_i, EC 3.4.15.6
   H2O + cyanophycin macromolecule <-> beta-L-aspartyl-L-arginine  (intracellular)
   Genes: MetaCyc_GJEB_5016_MONOMER

84. MNXR49556_i
   an epoxyqueuosine34 in tRNA <-> queuosine at position 34 of a tRNA  (intracellular)

85. MNXR24217_i, EC 3.2.1.-
   a peptidoglycan polymer <-> a peptidoglycan polymer with GlcNAc end + a peptidoglycan polymer with 1,6-anhydromuropeptide end  (intracellular)
   Genes: MetaCyc_GJEB_1608_MONOMER

86. ATP:nucleoside-diphosphate phosphotransferase, EC 2.7.4.6
   H(+) + ATP + ribonucleoside diphosphate <-> ribonucleoside triphosphate + ADP  (intracellular)
   Genes: MetaCyc_GJEB_1357_MONOMER
   KEGG R00331

87. MNXR63859_i, EC 3.1.11.5
   double-stranded DNA <-> a 5'-phosphooligonucleotide  (intracellular)
   Genes: MetaCyc_GJEB_881_MONOMER

88. MNXR22117_i, EC 3.2.1.23
   H2O + XLXG xyloglucan oligosaccharide <-> beta-D-galactose + XXXG xyloglucan oligosaccharide  (intracellular)
   Genes: MetaCyc_GJEB_649_MONOMER

89. MNXR22118_i, EC 3.2.1.23
   2 H2O + XLLG xyloglucan oligosaccharide <-> 2 beta-D-galactose + XXXG xyloglucan oligosaccharide  (intracellular)
   Genes: MetaCyc_GJEB_649_MONOMER

90. MNXR61892_i, EC 3.2.1.108, 3.2.1.23
   H2O + alpha-lactose <-> beta-D-glucose + beta-D-galactose  (intracellular)
   Genes: MetaCyc_GJEB_649_MONOMER

91. 3-Ketolactose galactohydrolase, EC 3.2.1.23
   H2O + 3'-ketolactose <-> beta-D-glucose + 3-keto-beta-D-galactose  (intracellular)
   Genes: MetaCyc_GJEB_649_MONOMER
   KEGG R04783, R06144

92. MNXR61839_i, EC 3.2.1.86
   H2O + 6-phosphonato-beta-D-glucosyl-(1->4)-D-glucose(2-) <-> beta-D-glucose + beta-D-glucose 6-phosphate(2-)  (intracellular)
   Genes: MetaCyc_GJEB_649_MONOMER

93. MNXR19791_i, EC 3.2.1.74
   beta-D-glucose + a 1,4-β-D-glucan <-> a 1,4-β-D-glucan  (intracellular)
   Genes: MetaCyc_GJEB_649_MONOMER

94. MNXR63104_i, EC 3.2.1.21
   H2O + neolinustatin <-> beta-D-glucose + lotaustralin  (intracellular)
   Genes: MetaCyc_GJEB_649_MONOMER

95. MNXR23025_i, EC 3.2.1.21
   H2O + cis-beta-D-glucosyl-2-hydroxycinnamate <-> beta-D-glucose + cis-2-coumarate  (intracellular)
   Genes: MetaCyc_GJEB_649_MONOMER

96. cellobiose glucohydrolase, EC 3.2.1.108, 3.2.1.21, 3.2.1.74
   2 beta-D-glucose <-> beta-cellobiose + H2O  (intracellular)
   Genes: MetaCyc_GJEB_649_MONOMER
   KEGG R06092

97. MNXR63102_i, EC 3.2.1.21
   H2O + (R)-4-hydroxymandelonitrile beta-D-glucoside <-> beta-D-glucose + hydrogen cyanide + 4-hydroxybenzaldehyde  (intracellular)
   Genes: MetaCyc_GJEB_649_MONOMER

98. MNXR63103_i, EC 3.2.1.21
   H2O + linustatin <-> beta-D-glucose + linamarin  (intracellular)
   Genes: MetaCyc_GJEB_649_MONOMER

99. MNXR49061_i, EC 3.2.1.21
   beta-D-glucose + a non glucosylated glucose acceptor <-> beta-D-glucoside + H2O  (intracellular)
   Genes: MetaCyc_GJEB_649_MONOMER

100. MNXR63976_i, EC 3.2.1.86
   H2O + methyl β-D-glucoside 6-phosphate <-> methanol + beta-D-glucose 6-phosphate(2-)  (intracellular)
   Genes: MetaCyc_GJEB_649_MONOMER

101. MNXR22116_i, EC 3.2.1.23
   H2O + XXLG xyloglucan oligosaccharide <-> beta-D-galactose + XXXG xyloglucan oligosaccharide  (intracellular)
   Genes: MetaCyc_GJEB_649_MONOMER

102. MNXR61701_i, EC 3.2.1.23
   H2O + a beta-D-galactoside <-> beta-D-galactose + a non galactosylated galactose acceptor  (intracellular)
   Genes: MetaCyc_GJEB_649_MONOMER

103. MNXR56429_i, EC 3.1.3.3
   H(+) + serine zwitterion + phosphate <-> H(+) + O-phosphonatooxyserine(2-) + H2O  (intracellular)
   Genes: MetaCyc_GJEB_4414_MONOMER

104. MNXR63914_i, EC 3.2.1.-
   alpha-lactose <-> beta-(1->6)-galactobiose  (intracellular)
   Genes: MetaCyc_GJEB_649_MONOMER

105. MNXR24206_i, EC 2.7.7.-
   an insertion sequence element IS30 <-> an insertion sequence IS30 with integrated transposon  (intracellular)
   Genes: MetaCyc_GJEB_758_MONOMER or MetaCyc_GJEB_1547_MONOMER or MetaCyc_GJEB_4030_MONOMER

106. MNXR9190_i, EC 5.4.99.25
   a tRNA pseudouridine55 <-> a tRNA uridine55  (intracellular)
   Genes: MetaCyc_GJEB_3219_MONOMER

107. MNXR36924_i, EC 3.4.13.21
   an L-amino acid + L-aspartate(1-) <-> a dipetide with aspartate at N-terminal + H2O  (intracellular)
   Genes: MetaCyc_GJEB_3154_MONOMER

108. MNXR63865_i, EC 3.4.23.51
   a C terminal 32 aminoacid peptide + a large subunit of hydrogenase 3 <-> a precursor of large subunit of hydrogenase 3 + H2O  (intracellular)
   Genes: MetaCyc_GJEB_3067_MONOMER

109. MNXR20567_i, EC 2.7.1.59
   H(+) + N-acetyl-D-glucosamine 6-phosphate + ADP <-> N-acetyl-beta-D-glucosamine + ATP  (intracellular)

110. RXN-13805
   hexadecanedioyl-CoA: C37H60N7O19P3S + sn-glycerol 3-phosphate(2-) <-> CoA + 1-C16:0-DCA-2-LPA: C19H35O9P  (intracellular)
   Genes: MetaCyc_GJEB_2679_MONOMER

111. MNXR61742_i, EC 3.4.11.15, 3.4.11.20, 3.4.11.21, 3.4.11.3, 3.4.11.6, 3.4.18.1, 3.4.21.-, 3.4.21.1, 3.4.21.10, 3.4.21.100, 3.4.21.102, 3.4.21.103, 3.4.21.106, 3.4.21.107, 3.4.21.108, 3.4.21.109, 3.4.21.112, 3.4.21.117, 3.4.21.118, 3.4.21.12, 3.4.21.19, 3.4.21.2, 3.4.21.20, 3.4.21.25, 3.4.21.26, 3.4.21.3, 3.4.21.34, 3.4.21.35, 3.4.21.36, 3.4.21.37, 3.4.21.39, 3.4.21.4, 3.4.21.48, 3.4.21.49, 3.4.21.50, 3.4.21.53, 3.4.21.57, 3.4.21.59, 3.4.21.61, 3.4.21.62, 3.4.21.63, 3.4.21.64, 3.4.21.65, 3.4.21.66, 3.4.21.67, 3.4.21.70, 3.4.21.71, 3.4.21.76, 3.4.21.78, 3.4.21.79, 3.4.21.80, 3.4.21.81, 3.4.21.82, 3.4.21.90, 3.4.21.91, 3.4.21.92, 3.4.21.93, 3.4.21.94, 3.4.21.96, 3.4.21.97, 3.4.21.99, 3.4.22.1, 3.4.22.10, 3.4.22.15, 3.4.22.16, 3.4.22.2, 3.4.22.25, 3.4.22.27, 3.4.22.3, 3.4.22.30, 3.4.22.31, 3.4.22.32, 3.4.22.33, 3.4.22.34, 3.4.22.35, 3.4.22.37, 3.4.22.38, 3.4.22.39, 3.4.22.41, 3.4.22.42, 3.4.22.43, 3.4.22.44, 3.4.22.46, 3.4.22.47, 3.4.22.48, 3.4.22.50, 3.4.22.51, 3.4.22.52, 3.4.22.6, 3.4.22.67, 3.4.22.7, 3.4.22.8, 3.4.23.1, 3.4.23.12, 3.4.23.16, 3.4.23.18, 3.4.23.19, 3.4.23.2, 3.4.23.20, 3.4.23.21, 3.4.23.22, 3.4.23.23, 3.4.23.24, 3.4.23.25, 3.4.23.26, 3.4.23.28, 3.4.23.29, 3.4.23.3, 3.4.23.30, 3.4.23.31, 3.4.23.32, 3.4.23.34, 3.4.23.40, 3.4.23.41, 3.4.23.42, 3.4.23.44, 3.4.23.47, 3.4.23.49, 3.4.23.5, 3.4.24.1, 3.4.24.11, 3.4.24.12, 3.4.24.15, 3.4.24.17, 3.4.24.18, 3.4.24.20, 3.4.24.21, 3.4.24.22, 3.4.24.23, 3.4.24.24, 3.4.24.25, 3.4.24.26, 3.4.24.27, 3.4.24.28, 3.4.24.29, 3.4.24.30, 3.4.24.31, 3.4.24.33, 3.4.24.34, 3.4.24.35, 3.4.24.36, 3.4.24.37, 3.4.24.38, 3.4.24.39, 3.4.24.40, 3.4.24.41, 3.4.24.42, 3.4.24.43, 3.4.24.44, 3.4.24.45, 3.4.24.46, 3.4.24.47, 3.4.24.48, 3.4.24.49, 3.4.24.50, 3.4.24.51, 3.4.24.52, 3.4.24.53, 3.4.24.54, 3.4.24.6, 3.4.24.60, 3.4.24.61, 3.4.24.62, 3.4.24.63, 3.4.24.65, 3.4.24.66, 3.4.24.67, 3.4.24.69, 3.4.24.72, 3.4.24.73, 3.4.24.74, 3.4.24.78, 3.4.24.81, 3.4.24.83, 3.4.24.85, 3.4.25.1, 5.3.4.1
   protein polypeptide chain <-> a peptide  (intracellular)
   Genes: MetaCyc_GJEB_2499_MONOMER or MetaCyc_GJEB_1729_MONOMER or MetaCyc_GJEB_1134_MONOMER

112. MNXR61807_i, EC 3.4.24.-, 3.4.24.55, 3.4.24.76, 3.4.24.77
   H2O + protein polypeptide chain <-> a peptide  (intracellular)
   Genes: MetaCyc_GJEB_2499_MONOMER

113. MNXR61783_i, EC 3.4.21.83, 3.4.24.16, 3.4.24.70
   oligopeptide <-> a peptide  (intracellular)
   Genes: MetaCyc_GJEB_2499_MONOMER

114. MNXR2316_i, EC 6.3.3.2
   (6R)-5,10-methenyltetrahydrofolate + ADP + phosphate <-> (6S)-5-formyltetrahydrofolate(2-) + ATP  (intracellular)

115. MNXR38070_i, EC 3.1.6.2
   H2O + 3-β-hydroxyandrost-5-en-17-one 3-sulfate <-> 3 H(+) + dehydroepiandrosterone + sulfate  (intracellular)
   Genes: MetaCyc_GJEB_2108_MONOMER

116. aryl-sulfate sulfohydrolase, EC 3.1.6.1
   H(+) + phenol + sulfate <-> aryl sulfate + H2O  (intracellular)
   Genes: MetaCyc_GJEB_2108_MONOMER
   KEGG R01243

117. MNXR63948_i, EC 1.3.5.2, 1.3.99.11
   (S)-dihydroorotate + L-glutamine residue <-> an ubiquinol + orotate  (intracellular)

118. MNXR63987_i, EC 1.17.4.-
   H2O + dADP + an oxidized NrdH glutaredoxin-like protein <-> ADP + a reduced NrdH glutaredoxin-like protein  (intracellular)

119. MNXR63988_i, EC 1.17.4.-
   H2O + dGDP + an oxidized NrdH glutaredoxin-like protein <-> GDP(2-) + a reduced NrdH glutaredoxin-like protein  (intracellular)

120. RXN-14063
   adenosylcobinamide + GTP <-> adenosylcobinamide phosphate(1-) + GDP(2-) + H(+)  (intracellular)

121. MNXR61609_i, EC 2.7.1.156
   H(+) + a purine diphosphate + adenosylcobinamide phosphate(1-) <-> a purine triphosphate + adenosylcobinamide  (intracellular)
   Genes: MetaCyc_GJEB_686_MONOMER

122. MNXR24365_i
   H2O + dATP + an oxidized flavodoxin <-> ATP + a reduced flavodoxin  (intracellular)

123. MNXR24366_i
   H2O + dGTP(3-) + an oxidized flavodoxin <-> a reduced flavodoxin + GTP  (intracellular)

124. BIOMASS_REACTION
   glycine + L-tyrosine zwitterion + L-aspartate(1-) + L-lysinium(1+) + L-threonine zwitterion + L-isoleucine zwitterion + L-leucine zwitterion + L-valine zwitterion + L-argininium(1+) + L-asparagine zwitterion + glutamate(1-) + L-glutamine zwitterion + L-proline + L-histidine zwitterion + L-alanine zwitterion + L-serine + L-cysteine zwitterion + L-methionine zwitterion + L-phenylalanine + L-tryptophan zwitterion + AMP + GMP(3-) + CMP + UMP(2-) + dAMP + dGMP(2-) + dCMP(2-) + dTMP + glycogen + ATP -> ADP + phosphate + biomass  (biomass)

125. MNXR24313_i, EC 3.1.26.12
   a polycistronic tRNA precursor <-> a tRNA precursor with a 5' extension and a short 3' extension + a polycistronic tRNA precursor  (intracellular)
   Genes: MetaCyc_GJEB_1661_MONOMER

126. MNXR38001_i, EC 3.1.13.5
   a tRNA precursor with a 5' extension and a short 3' extension <-> a tRNA precursor with a 5' extension + a nucleoside monophosphate  (intracellular)

127. MNXR24308_i, EC 3.1.26.5
   a tRNA precursor with a 5' extension <-> a single-stranded RNA + an uncharged tRNA  (intracellular)

128. MNXR19665_i, EC 3.1.26.5
   a tRNA precursor with a 5' extension and a short 3' extension <-> a single-stranded RNA + a tRNA precursor with a short 3' extension  (intracellular)

129. MNXR38002_i, EC 3.1.13.5
   a tRNA precursor with a short 3' extension <-> an uncharged tRNA + a nucleoside monophosphate  (intracellular)

130. MNXR38000_i, EC 2.7.7.56
   ribonucleoside diphosphate + an uncharged tRNA <-> a tRNA precursor with a short 3' extension + phosphate  (intracellular)
   Genes: MetaCyc_GJEB_2391_MONOMER

131. MNXR37944_i, EC 3.1.13.1
   a tRNA precursor with a 5' extension and a long 3' trailer <-> a tRNA precursor with a 5' extension + a nucleoside monophosphate  (intracellular)
   Genes: MetaCyc_GJEB_1793_MONOMER

132. MNXR37999_i, EC 2.7.7.56
   ribonucleoside diphosphate + a tRNA precursor with a 5' extension <-> a tRNA precursor with a 5' extension and a short 3' extension + phosphate  (intracellular)
   Genes: MetaCyc_GJEB_2391_MONOMER

133. MNXR37998_i, EC 3.1.13.1
   a tRNA precursor with a 5' extension and a long 3' trailer <-> a tRNA precursor with a 5' extension and a short 3' extension + a nucleoside monophosphate  (intracellular)
   Genes: MetaCyc_GJEB_2508_MONOMER

134. MNXR24306_i, EC 3.1.26.12
   a polycistronic tRNA precursor <-> a polycistronic tRNA precursor + a tRNA precursor with a 5' extension and a long 3' trailer  (intracellular)
   Genes: MetaCyc_GJEB_1661_MONOMER

135. MNXR37110_i, EC 6.3.2.17
   ATP + an N10-formyl-tetrahydrofolate + L-glutamate <-> ADP + an N10-formyl-tetrahydrofolate + phosphate  (intracellular)
   Genes: MetaCyc_GJEB_1417_MONOMER

136. MNXR37935_i, EC 6.3.2.17
   a 5,10-methylene-tetrahydrofolate + ATP + L-glutamate <-> a 5,10-methylene-tetrahydrofolate + ADP + phosphate  (intracellular)
   Genes: MetaCyc_GJEB_1417_MONOMER

137. MNXR37108_i, EC 6.3.2.17
   a tetrahydrofolate-glutamate + ATP + L-glutamate <-> a tetrahydrofolate-glutamate + ADP + phosphate  (intracellular)
   Genes: MetaCyc_GJEB_1417_MONOMER

138. MNXR17217_i, EC 2.7.7.56, 2.7.7.8
   RNA + ribonucleoside diphosphate <-> RNA + phosphate  (intracellular)
   Genes: MetaCyc_GJEB_2508_MONOMER or MetaCyc_GJEB_2391_MONOMER